L-lysine biosynthesis V in an organism or community that the file does not name
Subsystem of R_bromii_L263 (cumbof/muODE), a genome-scale metabolic model of an organism or community that the file does not name. It holds 3 reactions and 4 genes.

1. LysW-gamma-L-alpha-aminoadipate 6-semialdehyde:NADP+ 6-oxidoreductase (phosphorylating), EC 1.2.1.103
   H+ + NADPH + C-terminal-L-glutamyl-gamma-L-alpha-aminoadipate 6-phosphate(4-) → Phosphate + NADP + C-terminal-L-glutamyl-gamma-L-alpha-aminoadipate semialdehyde(2-)  (cytosol)
   Genes: NZ_DS480318_1_80

2. LysW-gamma-L-lysine:2-oxoglutarate 6-aminotransferase, EC 2.6.1.118
   L-Glutamate + C-terminal-L-glutamyl-gamma-L-alpha-aminoadipate semialdehyde(2-) ⇌ 2-Oxoglutarate + C-terminal-gamma-L-glutamyl-L-lysine group  (cytosol)
   Genes: NZ_DS480323_1_109 or NZ_DS480327_1_39 or NZ_DS480329_1_25

3. L-2-Aminoadipate:2-oxoglutarate aminotransferase, EC 2.6.1.39
   2-Oxoglutarate + L-2-Aminoadipate ⇌ L-Glutamate + 2-Oxoadipate  (cytosol)
   Genes: NZ_DS480323_1_109
   KEGG R01939; MetaNetX MNXR95160

Genes: NZ_DS480323_1_109, NZ_DS480318_1_80, NZ_DS480327_1_39, NZ_DS480329_1_25